P2_E7 (Mvgnu/glyclact): Transport
Organism: an organism or community that the file does not name
127 reactions and 57 genes.
The model file names no subsystems; reactions are grouped by the subsystem or pathway that their identifiers have in BiGG, VMH, KEGG or MetaCyc, so a group may be only a fragment of its pathway.

1. 2 Phosphoglycolate transport inout via proton symport
   2-Phosphoglycolate [extracellular space] + H+ [extracellular space] ⇌ 2-Phosphoglycolate [cytosol] + H+ [cytosol]
   MetaNetX MNXR94822

2. 3  AMP transport inout via proton symport
   3 AMP [extracellular space] + H+ [extracellular space] → 3 AMP [cytosol] + H+ [cytosol]
   MetaNetX MNXR94856

3. 3  CMP transport in via proton symport
   3 CMP [extracellular space] + H+ [extracellular space] → 3 CMP [cytosol] + H+ [cytosol]
   MetaNetX MNXR94860

4. 3  UMP transport in via proton symport
   3 UMP [extracellular space] + H+ [extracellular space] → 3 UMP [cytosol] + H+ [cytosol]
   MetaNetX MNXR94982

5. 4-hydroxy-L-threonine transport
   4-Hydroxy-L-threonine [extracellular space] ⇌ 4-Hydroxy-L-threonine [periplasm]
   Genes: HLNFMLOO_04779
   MetaNetX MNXR95025

6. Dipeptide transport via ABC system ala-gln
   Ala-Gln [extracellular space] + ATP [cytosol] + H2O [cytosol] → ADP [cytosol] + Ala-Gln [cytosol] + H+ [cytosol] + Phosphate [cytosol]
   Genes: HLNFMLOO_00546

7. Dipeptide transport via ABC system ala-gly
   L-alanylglycine [extracellular space] + ATP [cytosol] + H2O [cytosol] → ADP [cytosol] + L-alanylglycine [cytosol] + H+ [cytosol] + Phosphate [cytosol]
   Genes: HLNFMLOO_00546

8. Dipeptide transport via ABC system ala-his
   Ala-His [extracellular space] + ATP [cytosol] + H2O [cytosol] → ADP [cytosol] + Ala-His [cytosol] + H+ [cytosol] + Phosphate [cytosol]
   Genes: HLNFMLOO_00546

9. Dipeptide transport via ABC system ala-leu
   Ala-Leu [extracellular space] + ATP [cytosol] + H2O [cytosol] → ADP [cytosol] + Ala-Leu [cytosol] + H+ [cytosol] + Phosphate [cytosol]
   Genes: HLNFMLOO_00546

10. Dipeptide transport via ABC system ala-thr
   Ala-L-Thr-L [extracellular space] + ATP [cytosol] + H2O [cytosol] → ADP [cytosol] + Ala-L-Thr-L [cytosol] + H+ [cytosol] + Phosphate [cytosol]
   Genes: HLNFMLOO_00546

11. L-alanine transport via ABC system
   L-Alanine [extracellular space] + ATP [cytosol] + H2O [cytosol] → ADP [cytosol] + L-Alanine [cytosol] + H+ [cytosol] + Phosphate [cytosol]
   Genes: HLNFMLOO_00860 or HLNFMLOO_03459
   MetaNetX MNXR95703

12. AMP transport inout via proton symport
   AMP [extracellular space] + H+ [extracellular space] → AMP [cytosol] + H+ [cytosol]
   MetaNetX MNXR95831

13. L-aspartate transport via ABC system, EC 3.6.3.21
   L-Aspartate [extracellular space] + ATP [cytosol] + H2O [cytosol] → ADP [cytosol] + L-Aspartate [cytosol] + H+ [cytosol] + Phosphate [cytosol]
   Genes: HLNFMLOO_00860 or HLNFMLOO_02043
   Rhea 29039, 29040; MetaNetX MNXR96103

14. Cytochrome c peroxidase
   2 Ferrocytochrome c C42H53FeN8O6S2 [cytosol] + Hydrogen peroxide [periplasm] → 2 Ferricytochrome c C42H52FeN8O6S2 [cytosol] + 2 H2O [periplasm]
   Genes: HLNFMLOO_01270

15. Cadmium transport out via ABC system, EC 3.6.3.3, 3.6.3.46
   ATP [cytosol] + Cadmium [cytosol] + H2O [cytosol] → ADP [cytosol] + Cadmium [extracellular space] + H+ [cytosol] + Phosphate [cytosol]
   Genes: HLNFMLOO_04141
   Rhea 12132, 12133; MetaNetX MNXR96495

16. Cadminum transport out via antiport
   Cadmium [cytosol] + H+ [extracellular space] + Potassium [extracellular space] → Cadmium [extracellular space] + H+ [cytosol] + Potassium [cytosol]
   Genes: HLNFMLOO_04139
   MetaNetX MNXR96498

17. Potassium transport via uniport (facilitated diffusion)
   Potassium [extracellular space] ⇌ Potassium [cytosol]
   Genes: HLNFMLOO_03120 or HLNFMLOO_03312
   Rhea 29463, 29464; MetaNetX MNXR100950

18. Choline transport via ABC system
   ATP [cytosol] + Choline [extracellular space] + H2O [cytosol] → ADP [cytosol] + Choline [cytosol] + H+ [cytosol] + Phosphate [cytosol]
   Genes: HLNFMLOO_00860 and HLNFMLOO_02167
   Rhea 38715, 38716; MetaNetX MNXR96691

19. MNXR1163
   ATP [cytosol] + Chsterol c [extracellular space] + H2O [cytosol] → ADP [cytosol] + Chsterol c [cytosol] + H+ [cytosol] + Phosphate [cytosol]

20. CMP transport inout via proton symport
   CMP [extracellular space] + H+ [extracellular space] → CMP [cytosol] + H+ [cytosol]
   MetaNetX MNXR96805

21. Chromate transport out via proton antiport
   Chromate [cytosol] + H+ [extracellular space] → Chromate [extracellular space] + H+ [cytosol]
   MetaNetX MNXR96913

22. L-cysteine transport via ABC system, EC 3.6.3.21
   ATP [cytosol] + L-Cysteine [extracellular space] + H2O [cytosol] → ADP [cytosol] + L-Cysteine [cytosol] + H+ [cytosol] + Phosphate [cytosol]
   Genes: HLNFMLOO_00860 or HLNFMLOO_01265
   Rhea 29783, 29784; MetaNetX MNXR97025

23. Major Facilitator(MFS) TCDB:2.A.1.14.6
   Chloride [extracellular space] ⇌ Chloride [cytosol]
   Genes: HLNFMLOO_03909 or HLNFMLOO_04216
   Rhea 29823, 29824; MetaNetX MNXR96797

24. Dodecanoate transport via proton symport
   Dodecanoate (n-C12:0) [periplasm] + H+ [periplasm] → Dodecanoate (n-C12:0) [cytosol] + H+ [cytosol]
   MetaNetX MNXR97210

25. Dipeptide transport via ABC system  ala asp
   Ala L asp L [extracellular space] + ATP [cytosol] + H2O [cytosol] → ADP [cytosol] + Ala L asp L [cytosol] + H+ [cytosol] + Phosphate [cytosol]
   Genes: HLNFMLOO_00546
   Rhea 37263, 37264; MetaNetX MNXR97467

26. Dipeptide transport via ABC system  gly glu
   ATP [cytosol] + Gly glu L [extracellular space] + H2O [cytosol] → ADP [cytosol] + Gly glu L [cytosol] + H+ [cytosol] + Phosphate [cytosol]
   Genes: HLNFMLOO_00546
   MetaNetX MNXR97468

27. Dipeptide transport via ABC system  met ala
   ATP [cytosol] + H2O [cytosol] + Met L ala L C8H16N2O3S [extracellular space] → ADP [cytosol] + H+ [cytosol] + Met L ala L C8H16N2O3S [cytosol] + Phosphate [cytosol]
   Genes: HLNFMLOO_00546
   MetaNetX MNXR97470

28. Dipeptide transport via ABC system  gly asp
   ATP [cytosol] + Gly asp L [extracellular space] + H2O [cytosol] → ADP [cytosol] + Gly asp L [cytosol] + H+ [cytosol] + Phosphate [cytosol]
   Genes: HLNFMLOO_00546
   MetaNetX MNXR142734

29. Dipeptide transport via ABC system  gly pro L
   ATP [cytosol] + Gly pro L C7H12N2O3 [extracellular space] + H2O [cytosol] → ADP [cytosol] + Gly pro L C7H12N2O3 [cytosol] + H+ [cytosol] + Phosphate [cytosol]
   Genes: HLNFMLOO_00546
   MetaNetX MNXR97472

30. Dipeptide transport via ABC system  cgly
   ATP [cytosol] + Cys Gly [extracellular space] + H2O [cytosol] → ADP [cytosol] + Cys Gly [cytosol] + H+ [cytosol] + Phosphate [cytosol]
   Genes: HLNFMLOO_00546
   MetaNetX MNXR96656

31. Dipeptide transport via ABC system  ala glu
   Ala L glu L [extracellular space] + ATP [cytosol] + H2O [cytosol] → ADP [cytosol] + Ala L glu L [cytosol] + H+ [cytosol] + Phosphate [cytosol]
   Genes: HLNFMLOO_00546
   MetaNetX MNXR97474

32. Dipeptide transport via ABC system  gly asn
   ATP [cytosol] + Gly asn L [extracellular space] + H2O [cytosol] → ADP [cytosol] + Gly asn L [cytosol] + H+ [cytosol] + Phosphate [cytosol]
   Genes: HLNFMLOO_00546
   MetaNetX MNXR97479

33. Iron (II) transport via ABC system
   ATP [cytosol] + Fe2+ [extracellular space] + H2O [cytosol] → ADP [cytosol] + Fe2+ [cytosol] + H+ [cytosol] + Phosphate [cytosol]
   Genes: HLNFMLOO_00034 or HLNFMLOO_01500 or HLNFMLOO_02756 or HLNFMLOO_03265 or (HLNFMLOO_02756 and HLNFMLOO_02757)
   MetaNetX MNXR99504

34. Iron transport from ferric-dicitrate via ABC system
   ATP [cytosol] + Fe(III)dicitrate [extracellular space] + H2O [cytosol] → ADP [cytosol] + 2 Citrate [cytosol] + Iron (Fe3+) [cytosol] + H+ [cytosol] + Phosphate [cytosol]
   Genes: HLNFMLOO_02757

35. Iron (III) transport via ABC system, EC 3.6.3.30
   ATP [cytosol] + Iron (Fe3+) [extracellular space] + H2O [cytosol] → ADP [cytosol] + Iron (Fe3+) [cytosol] + H+ [cytosol] + Phosphate [cytosol]
   Genes: HLNFMLOO_02167 or HLNFMLOO_02756 or HLNFMLOO_02757 or HLNFMLOO_04853 or HLNFMLOO_04854 or HLNFMLOO_04855 or (HLNFMLOO_02757 and HLNFMLOO_04855) or (HLNFMLOO_04854 and HLNFMLOO_04855)
   Rhea 12332, 12333; MetaNetX MNXR99525

36. Iron  III  dicitrate transport via ABC system
   ATP [cytosol] + 2 Citrate [extracellular space] + Iron (Fe3+) [extracellular space] + H2O [cytosol] → ADP [cytosol] + 2 Citrate [cytosol] + Iron (Fe3+) [cytosol] + H+ [cytosol] + Phosphate [cytosol]
   Genes: HLNFMLOO_02757 or HLNFMLOO_04853
   MetaNetX MNXR99538

37. Fumarate reversible transport via symport
   Fumarate [extracellular space] + H+ [extracellular space] → Fumarate [cytosol] + H+ [cytosol]
   Genes: HLNFMLOO_00399 or HLNFMLOO_01399
   MetaNetX MNXR99713

38. D galactose transport in via proton symport
   D-Galactose [extracellular space] + H+ [extracellular space] → D-Galactose [cytosol] + H+ [cytosol]
   Genes: HLNFMLOO_02830
   Rhea 29019, 29020; MetaNetX MNXR100026

39. Gamma butyrobetaine transport in via ABC system
   ATP [cytosol] + Gamma-butyrobetaine [extracellular space] + H2O [cytosol] → ADP [cytosol] + Gamma-butyrobetaine [cytosol] + H+ [cytosol] + Phosphate [cytosol]
   MetaNetX MNXR100052

40. L-glutamine transport via ABC system, EC 3.6.3.21
   ATP [cytosol] + L-Glutamine [extracellular space] + H2O [cytosol] → ADP [cytosol] + L-Glutamine [cytosol] + H+ [cytosol] + Phosphate [cytosol]
   Genes: HLNFMLOO_00860
   Rhea 29895, 29896; MetaNetX MNXR100258

41. Glucan transport via ATP transporter
   ATP [cytosol] + Beta-1,3/1,4-glucan (Barley, n=6, Glc beta1->3,4 Glc) [extracellular space] + H2O [cytosol] → ADP [cytosol] + Beta-1,3/1,4-glucan (Barley, n=6, Glc beta1->3,4 Glc) [cytosol] + H+ [cytosol] + Phosphate [cytosol]
   MetaNetX MNXR100279

42. Glucan transport via ATP transporter
   ATP [cytosol] + Beta-1,3/1,4-glucan (Barley, n=4, Glc beta1->3,4 Glc) [extracellular space] + H2O [cytosol] → ADP [cytosol] + Beta-1,3/1,4-glucan (Barley, n=4, Glc beta1->3,4 Glc) [cytosol] + H+ [cytosol] + Phosphate [cytosol]
   MetaNetX MNXR100280

43. L-glutamate transport via ABC system, EC 3.6.3.21
   ATP [cytosol] + L-Glutamate [extracellular space] + H2O [cytosol] → ADP [cytosol] + L-Glutamate [cytosol] + H+ [cytosol] + Phosphate [cytosol]
   Genes: HLNFMLOO_00860 or HLNFMLOO_02043
   Rhea 29035, 29036; MetaNetX MNXR100299

44. L glutamate transport via proton symport  reversible
   L-Glutamate [extracellular space] + H+ [extracellular space] → L-Glutamate [cytosol] + H+ [cytosol]
   Genes: HLNFMLOO_02577
   MetaNetX MNXR100300

45. Na+/glutamate symport
   L-Glutamate [extracellular space] + Sodium [extracellular space] → L-Glutamate [cytosol] + Sodium [cytosol]
   Genes: HLNFMLOO_01339 or HLNFMLOO_02577
   Rhea 29031, 29032; MetaNetX MNXR100285

46. Glycine betaine transport via ABC system
   ATP [cytosol] + Glycine betaine [extracellular space] + H2O [cytosol] → ADP [cytosol] + Glycine betaine [cytosol] + H+ [cytosol] + Phosphate [cytosol]
   Genes: (HLNFMLOO_00860 and HLNFMLOO_02167) or (HLNFMLOO_02114 and HLNFMLOO_02115) or (HLNFMLOO_02114 and HLNFMLOO_02115 and HLNFMLOO_02116)
   Rhea 32783, 32784; MetaNetX MNXR100314

47. Gly-Cys ABC transporters
   ATP [cytosol] + Gly-Cys [extracellular space] + H2O [cytosol] → ADP [cytosol] + Gly-Cys [cytosol] + Phosphate [cytosol]
   Genes: HLNFMLOO_00546

48. Dipeptide transport via ABC system gly-gln
   ATP [cytosol] + Gly-Gln [extracellular space] + H2O [cytosol] → ADP [cytosol] + Gly-Gln [cytosol] + H+ [cytosol] + Phosphate [cytosol]
   Genes: HLNFMLOO_00546

49. Tripeptide transport
   ATP [cytosol] + Glycine-glycine-glutamine tripeptide [extracellular space] + H2O [cytosol] → ADP [cytosol] + Glycine-glycine-glutamine tripeptide [cytosol] + H+ [cytosol] + Phosphate [cytosol]
   Genes: HLNFMLOO_00546

50. Gly-Leu ABC transporters
   ATP [cytosol] + Gly-Leu [extracellular space] + H2O [cytosol] → ADP [cytosol] + Gly-Leu [cytosol] + Phosphate [cytosol]
   Genes: HLNFMLOO_00546

51. Dipeptide transport via ABC system gly-met
   ATP [cytosol] + Gly-Met [extracellular space] + H2O [cytosol] → ADP [cytosol] + Gly-Met [cytosol] + H+ [cytosol] + Phosphate [cytosol]
   Genes: HLNFMLOO_00546

52. Gly-Phe ABC transporters
   ATP [cytosol] + Gly-Phe [extracellular space] + H2O [cytosol] → ADP [cytosol] + Gly-Phe [cytosol] + Phosphate [cytosol]
   Genes: HLNFMLOO_00546

53. Gly-Try ABC transporters
   ATP [cytosol] + Gly-Tyr [extracellular space] + H2O [cytosol] → ADP [cytosol] + Gly-Tyr [cytosol] + Phosphate [cytosol]
   Genes: HLNFMLOO_00546

54. GMP transport inout via proton symport
   GMP [extracellular space] + H+ [extracellular space] → GMP [cytosol] + H+ [cytosol]
   MetaNetX MNXR100385

55. Glutathione transport
   ATP [cytosol] + Reduced glutathione [extracellular space] + H2O [cytosol] → ADP [cytosol] + Reduced glutathione [cytosol] + H+ [cytosol] + Phosphate [cytosol]
   Genes: HLNFMLOO_01265 or HLNFMLOO_02043

56. L-gulonate transport
   L-gulonate [extracellular space] ⇌ L-gulonate [periplasm]
   Genes: HLNFMLOO_04779
   MetaNetX MNXR100474

57. H2s transport (diffusion)
   Hydrogen sulfide [cytosol] ⇌ Hydrogen sulfide [extracellular space]
   Genes: none (spontaneous)
   MetaNetX MNXR100494

58. L-histidine transport via ABC system, EC 3.6.3.21
   ATP [cytosol] + H2O [cytosol] + L-Histidine [extracellular space] → ADP [cytosol] + H+ [cytosol] + L-Histidine [cytosol] + Phosphate [cytosol]
   Genes: HLNFMLOO_00860
   Rhea 29891, 29892; MetaNetX MNXR100644

59. L-isoleucine transport via ABC system
   ATP [cytosol] + H2O [cytosol] + L-Isoleucine [extracellular space] → ADP [cytosol] + H+ [cytosol] + L-Isoleucine [cytosol] + Phosphate [cytosol]
   Genes: HLNFMLOO_00860 or HLNFMLOO_03459
   Rhea 29819, 29820; MetaNetX MNXR100821

60. Inositol transport in via ABC transport
   ATP [cytosol] + H2O [cytosol] + Myo-Inositol [extracellular space] → ADP [cytosol] + H+ [cytosol] + Myo-Inositol [cytosol] + Phosphate [cytosol]
   Genes: HLNFMLOO_00860
   MetaNetX MNXR100846

61. Potassium ABC transporter, EC 3.6.3.10, 3.6.3.12
   ATP [cytosol] + H2O [cytosol] + Potassium [extracellular space] → ADP [cytosol] + H+ [cytosol] + Potassium [cytosol] + Phosphate [cytosol]
   Genes: (HLNFMLOO_04677 and HLNFMLOO_04678) or (HLNFMLOO_04678 and HLNFMLOO_04679)
   Rhea 16777, 16778; MetaNetX MNXR100657

62. Lactose transport via ABC system (import)
   ATP [cytosol] + H2O [cytosol] + Lactose [extracellular space] → ADP [cytosol] + H+ [cytosol] + Lactose [cytosol] + Phosphate [cytosol]
   MetaNetX MNXR101024

63. L-leucine transport via ABC system
   ATP [cytosol] + H2O [cytosol] + L-Leucine [extracellular space] → ADP [cytosol] + H+ [cytosol] + L-Leucine [cytosol] + Phosphate [cytosol]
   Genes: HLNFMLOO_00860 or HLNFMLOO_03459
   Rhea 29807, 29808; MetaNetX MNXR101054

64. Laminoribiose transport via ABC-transporter
   ATP [cytosol] + H2O [cytosol] + Laminaribiose [extracellular space] → ADP [cytosol] + H+ [cytosol] + Laminaribiose [cytosol] + Phosphate [cytosol]
   MetaNetX MNXR101099

65. Tripeptide transport
   ATP [cytosol] + H2O [cytosol] + Lysine-glutamine-glycine tripeptide [extracellular space] → ADP [cytosol] + H+ [cytosol] + Lysine-glutamine-glycine tripeptide [cytosol] + Phosphate [cytosol]
   Genes: HLNFMLOO_00546

66. L lysine transport out via proton antiport reversible
   H+ [extracellular space] + L-Lysine [cytosol] → H+ [cytosol] + L-Lysine [extracellular space]
   Genes: HLNFMLOO_04906
   MetaNetX MNXR101267

67. Maltohexaose transport via ABC system
   ATP [cytosol] + H2O [cytosol] + Maltohexaose [extracellular space] → ADP [cytosol] + H+ [cytosol] + Maltohexaose [cytosol] + Phosphate [cytosol]
   Genes: HLNFMLOO_02167
   MetaNetX MNXR101353

68. Maltotriose transport via ABC system, EC 3.6.3
   ATP [cytosol] + H2O [cytosol] + Maltotriose [extracellular space] → ADP [cytosol] + H+ [cytosol] + Maltotriose [cytosol] + Phosphate [cytosol]
   Genes: HLNFMLOO_02167
   MetaNetX MNXR101358

69. Maltose transport via ABC system, EC 3.6.3.19
   ATP [cytosol] + H2O [cytosol] + Maltose [extracellular space] → ADP [cytosol] + H+ [cytosol] + Maltose [cytosol] + Phosphate [cytosol]
   Genes: HLNFMLOO_02167
   Rhea 22132, 22133; MetaNetX MNXR101362

70. L malate reversible transport via proton symport
   H+ [extracellular space] + L-Malate [extracellular space] → H+ [cytosol] + L-Malate [cytosol]
   Genes: HLNFMLOO_00399 or HLNFMLOO_01399
   MetaNetX MNXR101372

71. Namalate symporter
   L-Malate [extracellular space] + Sodium [extracellular space] → L-Malate [cytosol] + Sodium [cytosol]
   Genes: HLNFMLOO_01399
   MetaNetX MNXR101368

72. Mannotetraose transport via ABC transporter
   ATP [cytosol] + H2O [cytosol] + Mannotetraose [extracellular space] → ADP [cytosol] + H+ [cytosol] + Mannotetraose [cytosol] + Phosphate [cytosol]
   MetaNetX MNXR101399

73. D-methionine transport via ABC system
   ATP [cytosol] + H2O [cytosol] + D-Methionine [extracellular space] → ADP [cytosol] + H+ [cytosol] + D-Methionine [cytosol] + Phosphate [cytosol]
   Genes: HLNFMLOO_00860 or HLNFMLOO_03427
   Rhea 29767, 29768; MetaNetX MNXR101472

74. L methionine R oxide transport via ABC system
   ATP [cytosol] + H2O [cytosol] + L methionine R oxide [extracellular space] → ADP [cytosol] + H+ [cytosol] + L methionine R oxide [cytosol] + Phosphate [cytosol]
   Genes: HLNFMLOO_00860
   MetaNetX MNXR101487

75. L methionine S oxide transport via ABC system
   ATP [cytosol] + H2O [cytosol] + L Methionine S oxide [extracellular space] → ADP [cytosol] + H+ [cytosol] + L Methionine S oxide [cytosol] + Phosphate [cytosol]
   Genes: HLNFMLOO_00860
   MetaNetX MNXR101482

76. L-methionine transport via ABC system
   ATP [cytosol] + H2O [cytosol] + L-Methionine [extracellular space] → ADP [cytosol] + H+ [cytosol] + L-Methionine [cytosol] + Phosphate [cytosol]
   Genes: HLNFMLOO_00860
   Rhea 29779, 29780; MetaNetX MNXR101489

77. Magnesium transport in/out via permease (no H+)
   Magnesium [cytosol] ⇌ Magnesium [extracellular space]
   Genes: HLNFMLOO_01885 or HLNFMLOO_02682 or HLNFMLOO_02838 or HLNFMLOO_04715
   Rhea 29827, 29828; MetaNetX MNXR101507

78. Manganese transport via ABC system, EC 3.6.3.35
   ATP [cytosol] + H2O [cytosol] + Manganese [extracellular space] → ADP [cytosol] + H+ [cytosol] + Manganese [cytosol] + Phosphate [cytosol]
   Genes: HLNFMLOO_02946
   Rhea 17365, 17366; MetaNetX MNXR101680

79. Manganese transport in via proton symport
   H+ [extracellular space] + Manganese [extracellular space] → H+ [cytosol] + Manganese [cytosol]
   Genes: HLNFMLOO_03291
   Rhea 29007, 29008; MetaNetX MNXR101681

80. T06232b, EC 3.6.3.29
   ATP [cytosol] + H2O [cytosol] + Molybdate [cytosol] → ADP [cytosol] + H+ [cytosol] + Molybdate [extracellular space] + Phosphate [cytosol]

81. Nickel transport via ABC system, EC 3.6.3.24
   ATP [cytosol] + H2O [cytosol] + Nickel [extracellular space] → ADP [cytosol] + H+ [cytosol] + Nickel [cytosol] + Phosphate [cytosol]
   Genes: HLNFMLOO_03427
   Rhea 15557, 15558; MetaNetX MNXR101959

82. Octadecanoate transport via proton symport
   H+ [periplasm] + Octadecanoate (n-C18:0) [periplasm] → H+ [cytosol] + Octadecanoate (n-C18:0) [cytosol]
   MetaNetX MNXR102142

83. Octadecenoate transport via proton symport
   H+ [periplasm] + Octadecenoate (n-C18:1) [periplasm] → H+ [cytosol] + Octadecenoate (n-C18:1) [cytosol]
   MetaNetX MNXR102143

84. L phenylalanine reversible transport via proton symport
   H+ [extracellular space] + L-Phenylalanine [extracellular space] → H+ [cytosol] + L-Phenylalanine [cytosol]
   Genes: HLNFMLOO_00438
   Rhea 28923, 28924; MetaNetX MNXR102635

85. Phosphate transport via ABC system, EC 3.6.3.27
   ATP [cytosol] + H2O [cytosol] + Phosphate [extracellular space] → ADP [cytosol] + H+ [cytosol] + 2 Phosphate [cytosol]
   Genes: HLNFMLOO_04744
   Rhea 24440, 24441; MetaNetX MNXR102870

86. Inorganic diphosphatase (sodium translocation)
   H2O [cytosol] + Sodium [cytosol] + Diphosphate [cytosol] → H+ [cytosol] + Sodium [extracellular space] + 2 Phosphate [cytosol]
   Genes: HLNFMLOO_03561
   MetaNetX MNXR103072

87. L-proline transport via ABC system
   ATP [cytosol] + H2O [cytosol] + L-Proline [extracellular space] → ADP [cytosol] + H+ [cytosol] + Phosphate [cytosol] + L-Proline [cytosol]
   Genes: HLNFMLOO_00860 or (HLNFMLOO_02114 and HLNFMLOO_02115) or (HLNFMLOO_02114 and HLNFMLOO_02115 and HLNFMLOO_02116)
   Rhea 29815, 29816; MetaNetX MNXR103210

88. Putrescine transport via ABC system, EC 3.6.3.31
   ATP [cytosol] + H2O [cytosol] + Putrescine [extracellular space] → ADP [cytosol] + H+ [cytosol] + Phosphate [cytosol] + Putrescine [cytosol]
   Genes: HLNFMLOO_02167 or HLNFMLOO_03459
   Rhea 29995, 29996; MetaNetX MNXR103338

89. Agmatine/putrescine antiporter (periplasm)
   Agmatine [periplasm] + Putrescine [cytosol] ⇌ Agmatine [cytosol] + Putrescine [periplasm]
   Genes: HLNFMLOO_00438
   MetaNetX MNXR95553

90. D-ribose transport via ABC system, EC 3.6.3.17
   ATP [cytosol] + H2O [cytosol] + D-Ribose [extracellular space] → ADP [cytosol] + H+ [cytosol] + Phosphate [cytosol] + D-Ribose [cytosol]
   Genes: HLNFMLOO_02043 or (HLNFMLOO_00487 and HLNFMLOO_00746)
   Rhea 29903, 29904; MetaNetX MNXR104034

91. Tripeptide transport
   ATP [cytosol] + H2O [cytosol] + Serine-glutamine-glycine tripeptide [extracellular space] → ADP [cytosol] + H+ [cytosol] + Phosphate [cytosol] + Serine-glutamine-glycine tripeptide [cytosol]
   Genes: HLNFMLOO_00546

92. Siderophore Mediated Iron Acquisition: Staphyloferrin A transport via ABC
   ATP [cytosol] + H2O [cytosol] + Iron bound extracellular staphyloferrin B [extracellular space] → ADP [cytosol] + Fe2+ [cytosol] + H+ [cytosol] + Phosphate [cytosol] + Staphyloferrin B [cytosol]
   Genes: HLNFMLOO_02756 and HLNFMLOO_02757

93. Siderophore Mediated Iron Acquisition: Staphyloferrin B transport via ABC
   ATP [cytosol] + H2O [cytosol] + Iron bound extracellular staphyloferrin A [extracellular space] → ADP [cytosol] + Fe2+ [cytosol] + H+ [cytosol] + Phosphate [cytosol] + Staphyloferrin A [cytosol]
   Genes: HLNFMLOO_02756

94. Siderophore Mediated Iron Acquisition: Staphyloferrin A export
   ATP [cytosol] + H2O [cytosol] + Staphyloferrin A [cytosol] → ADP [cytosol] + H+ [cytosol] + Phosphate [cytosol] + Staphyloferrin A [extracellular space]
   Genes: HLNFMLOO_02756 and HLNFMLOO_02757

95. Sulfate transport in via proton symport
   H+ [extracellular space] + Sulfate [extracellular space] → H+ [cytosol] + Sulfate [cytosol]
   Genes: HLNFMLOO_00585
   Rhea 28574, 28575; MetaNetX MNXR104466

96. Spermidine transport via ABC system, EC 3.6.3.31
   ATP [cytosol] + H2O [cytosol] + Spermidine [extracellular space] → ADP [cytosol] + H+ [cytosol] + Phosphate [cytosol] + Spermidine [cytosol]
   Genes: HLNFMLOO_02167 or HLNFMLOO_03459
   Rhea 29999, 30000; MetaNetX MNXR104494

97. Sulfate transport via ABC system, EC 3.6.3.25
   ATP [cytosol] + H2O [cytosol] + Sulfate [extracellular space] → ADP [cytosol] + H+ [cytosol] + Phosphate [cytosol] + Sulfate [cytosol]
   Genes: HLNFMLOO_03459
   Rhea 10192, 10193; MetaNetX MNXR104655

98. Thymine transport inout via proton symport
   H+ [extracellular space] + Thymine [extracellular space] → H+ [cytosol] + Thymine [cytosol]
   MetaNetX MNXR104830

99. L tryptophan reversible transport via proton symport
   H+ [extracellular space] + L-Tryptophan [extracellular space] → H+ [cytosol] + L-Tryptophan [cytosol]
   Genes: HLNFMLOO_00438
   Rhea 28879, 28880; MetaNetX MNXR104950

100. Thiosulfate permease
   H+ [extracellular space] + Thiosulfate [extracellular space] → H+ [cytosol] + Thiosulfate [cytosol]
   Genes: HLNFMLOO_04453

101. Tetracyline/H+ Antiport
   H+ [extracellular space] + Tetracycline [cytosol] → H+ [cytosol] + Tetracycline [extracellular space]
   Genes: HLNFMLOO_01770

102. L tyrosine reversible transport via proton symport
   H+ [extracellular space] + L-Tyrosine [extracellular space] → H+ [cytosol] + L-Tyrosine [cytosol]
   Genes: HLNFMLOO_00438
   Rhea 28875, 28876; MetaNetX MNXR105003

103. L-valine transport via ABC system
   ATP [cytosol] + H2O [cytosol] + L-Valine [extracellular space] → ADP [cytosol] + H+ [cytosol] + Phosphate [cytosol] + L-Valine [cytosol]
   Genes: HLNFMLOO_00860 or HLNFMLOO_03459
   Rhea 29803, 29804; MetaNetX MNXR105187

104. Xylotriose ABC transport
   ATP [cytosol] + H2O [cytosol] + Xylotriose [extracellular space] → ADP [cytosol] + H+ [cytosol] + Phosphate [cytosol] + Xylotriose [cytosol]
   MetaNetX MNXR105250

105. Oligo-xylan ABC transport
   ATP [cytosol] + H2O [cytosol] + Xylan (4 backbone units, 1 glcur side chain) [extracellular space] → ADP [cytosol] + H+ [cytosol] + Phosphate [cytosol] + Xylan (4 backbone units, 1 glcur side chain) [cytosol]
   MetaNetX MNXR105251

106. Xylobiose ABC transport
   ATP [cytosol] + H2O [cytosol] + Xylobiose [extracellular space] → ADP [cytosol] + H+ [cytosol] + Phosphate [cytosol] + Xylobiose [cytosol]
   MetaNetX MNXR105252

107. Acetoin transport via ABC system
   R Acetoin [extracellular space] + ATP [cytosol] + H2O [cytosol] → R Acetoin [cytosol] + ADP [cytosol] + H+ [cytosol] + Phosphate [cytosol]
   Genes: HLNFMLOO_04409 or (HLNFMLOO_01034 and HLNFMLOO_01265)
   MetaNetX MNXR95424

108. Acetoin efflux  via ABC system
   R Acetoin [cytosol] + ATP [cytosol] + H2O [cytosol] → R Acetoin [extracellular space] + ADP [cytosol] + H+ [cytosol] + Phosphate [cytosol]
   Genes: HLNFMLOO_01034 and HLNFMLOO_01265
   MetaNetX MNXR95425

109. Calcium transport inout via proton antiporter
   Calcium [cytosol] + H+ [extracellular space] → Calcium [extracellular space] + H+ [cytosol]
   Genes: HLNFMLOO_03122
   MetaNetX MNXR96437

110. Citrate transport in via Ca complex
   Calcium [extracellular space] + Citrate [extracellular space] + H+ [extracellular space] → Calcium [cytosol] + Citrate [cytosol] + H+ [cytosol]
   Genes: HLNFMLOO_00400
   MetaNetX MNXR96744

111. Cobalt (Co+2) transport via diffusion (extracellular to cytoplasm)
   Co2+ [cytosol] ⇌ Co2+ [extracellular space]
   Genes: HLNFMLOO_01885 or HLNFMLOO_02682
   Rhea 28578, 28579; MetaNetX MNXR96821

112. Cobalt transport via ABC system
   ATP [cytosol] + Co2+ [extracellular space] + H2O [cytosol] → ADP [cytosol] + Co2+ [cytosol] + H+ [cytosol] + Phosphate [cytosol]
   Genes: HLNFMLOO_01034 or HLNFMLOO_03239
   Rhea 32779, 32780; MetaNetX MNXR96862

113. Copper transport via ABC system, EC 3.6.3.4
   ATP [cytosol] + Copper [extracellular space] + H2O [cytosol] → ADP [cytosol] + Copper [cytosol] + H+ [cytosol] + Phosphate [cytosol]
   Genes: HLNFMLOO_03544
   Rhea 10376, 10377; MetaNetX MNXR96952

114. Copper export via ATPase, EC 3.6.3.4
   ATP [cytosol] + Copper [cytosol] + H2O [cytosol] → ADP [cytosol] + Copper [extracellular space] + H+ [cytosol] + Phosphate [cytosol]
   Genes: HLNFMLOO_00896
   Rhea 10376, 10377; MetaNetX MNXR96950

115. Zinc transport out via antiport
   H+ [extracellular space] + Potassium [extracellular space] + Zinc [cytosol] → H+ [cytosol] + Potassium [cytosol] + Zinc [extracellular space]
   Genes: HLNFMLOO_04139
   MetaNetX MNXR105279

116. Zinc transport via ABC system, EC 3.6.3.5
   ATP [cytosol] + H2O [cytosol] + Zinc [extracellular space] → ADP [cytosol] + H+ [cytosol] + Phosphate [cytosol] + Zinc [cytosol]
   Genes: HLNFMLOO_01034 or HLNFMLOO_04141 or HLNFMLOO_04393
   Rhea 29795, 29796; MetaNetX MNXR105281

Boundary reactions, extracellular space, both ways: Guanosine 3 phosphate; L Arabinitol; Methanethiol; Dihydroxyacetone; 3-[(3aS,4S,5R,7aS)-5-hydroxy-7a-methyl-1-oxo-octahydro-1H-indene-4-carboxylate.

Boundary reactions, cytosol, both ways: R R 2 3 Butanediol; Benzaldehyde; Phenylethyl alcohol.

Boundary reactions, extracellular space, leaves the system: Pimelate; Folate.

Boundary reactions, cytosol, leaves the system: Staphyloferrin B.